Pathway: Fatty acid degradation - Thermus thermophilus JL-18
KEGG pathway ttl00071
Organism: Thermus thermophilus JL-18 (Prokaryotes > Bacteria > Deinococcota > Thermus)
Projected from a reference pathway through KEGG orthologs, so not all of it need apply to this organism.
Class: Metabolism > Lipid metabolism

## beta-Oxidation (module M00087, partly present)
1) Palmitoyl-CoA => trans-Hexadec-2-enoyl-CoA. Palmitoyl-CoA + FAD <=> trans-Hexadec-2-enoyl-CoA + FADH2 (R01279, EC 1.3.8.7). Catalysed by acyl-CoA dehydrogenase: TtJL18_0913, TtJL18_2175.
2) trans-Hexadec-2-enoyl-CoA <=> (S)-3-Hydroxyhexadecanoyl-CoA. Reaction R04738. No gene is listed for this step.
3) (S)-3-Hydroxyhexadecanoyl-CoA <=> 3-Oxopalmitoyl-CoA. (S)-3-Hydroxyhexadecanoyl-CoA + NAD+ <=> 3-Oxopalmitoyl-CoA + NADH + H+ (R04737, EC 1.1.1.35). Catalysed by 3-hydroxyacyl-CoA dehydrogenase: TtJL18_1158.
4) 3-Oxopalmitoyl-CoA <=> Tetradecanoyl-CoA + Acetyl-CoA. Tetradecanoyl-CoA + Acetyl-CoA <=> CoA + 3-Oxopalmitoyl-CoA (R03991, EC 2.3.1.16). Catalysed by acetyl-CoA acyltransferase: TtJL18_1157, TtJL18_1380.
5) Tetradecanoyl-CoA => trans-Tetradec-2-enoyl-CoA. Tetradecanoyl-CoA + FAD <=> trans-Tetradec-2-enoyl-CoA + FADH2 (R03990, EC 1.3.8.7). Catalysed by acyl-CoA dehydrogenase: TtJL18_0913, TtJL18_2175.
6) trans-Tetradec-2-enoyl-CoA <=> (S)-3-Hydroxytetradecanoyl-CoA. Reaction R04740. No gene is listed for this step.
7) (S)-3-Hydroxytetradecanoyl-CoA <=> 3-Oxotetradecanoyl-CoA. (S)-3-Hydroxytetradecanoyl-CoA + NAD+ <=> 3-Oxotetradecanoyl-CoA + NADH (R04739, EC 1.1.1.35). Catalysed by 3-hydroxyacyl-CoA dehydrogenase: TtJL18_1158.
8) 3-Oxotetradecanoyl-CoA <=> Lauroyl-CoA + Acetyl-CoA. Lauroyl-CoA + Acetyl-CoA <=> CoA + 3-Oxotetradecanoyl-CoA (R03858, EC 2.3.1.16). Catalysed by acetyl-CoA acyltransferase: TtJL18_1157, TtJL18_1380.
9) Lauroyl-CoA => 2-trans-Dodecenoyl-CoA. Lauroyl-CoA + FAD <=> 2-trans-Dodecenoyl-CoA + FADH2 (R03857, EC 1.3.8.7). Catalysed by acyl-CoA dehydrogenase: TtJL18_0913, TtJL18_2175.
10) 2-trans-Dodecenoyl-CoA <=> (S)-3-Hydroxydodecanoyl-CoA. Reaction R04170. No gene is listed for this step.
11) (S)-3-Hydroxydodecanoyl-CoA <=> 3-Oxododecanoyl-CoA. (S)-3-Hydroxydodecanoyl-CoA + NAD+ <=> 3-Oxododecanoyl-CoA + NADH + H+ (R04741, EC 1.1.1.35). Catalysed by 3-hydroxyacyl-CoA dehydrogenase: TtJL18_1158.
12) 3-Oxododecanoyl-CoA <=> Decanoyl-CoA + Acetyl-CoA. Decanoyl-CoA + Acetyl-CoA <=> CoA + 3-Oxododecanoyl-CoA (R04742, EC 2.3.1.16). Catalysed by acetyl-CoA acyltransferase: TtJL18_1157, TtJL18_1380.
13) Decanoyl-CoA => trans-Dec-2-enoyl-CoA. Decanoyl-CoA + FAD <=> trans-Dec-2-enoyl-CoA + FADH2 (R04754, EC 1.3.8.7). Catalysed by acyl-CoA dehydrogenase: TtJL18_0913, TtJL18_2175.
14) trans-Dec-2-enoyl-CoA <=> (S)-Hydroxydecanoyl-CoA. Reaction R04744. No gene is listed for this step.
15) (S)-Hydroxydecanoyl-CoA <=> 3-Oxodecanoyl-CoA. (S)-Hydroxydecanoyl-CoA + NAD+ <=> 3-Oxodecanoyl-CoA + NADH + H+ (R04743, EC 1.1.1.35). Catalysed by 3-hydroxyacyl-CoA dehydrogenase: TtJL18_1158.
16) 3-Oxodecanoyl-CoA <=> Octanoyl-CoA + Acetyl-CoA. Octanoyl-CoA + Acetyl-CoA <=> CoA + 3-Oxodecanoyl-CoA (R03778, EC 2.3.1.16). Catalysed by acetyl-CoA acyltransferase: TtJL18_1157, TtJL18_1380.
17) Octanoyl-CoA => trans-Oct-2-enoyl-CoA. Octanoyl-CoA + FAD <=> trans-Oct-2-enoyl-CoA + FADH2 (R03777, EC 1.3.8.7). Catalysed by acyl-CoA dehydrogenase: TtJL18_0913, TtJL18_2175.
18) trans-Oct-2-enoyl-CoA <=> (S)-3-Hydroxyoctanoyl-CoA. Reaction R04746. No gene is listed for this step.
19) (S)-3-Hydroxyoctanoyl-CoA <=> 3-Oxooctanoyl-CoA. (S)-3-Hydroxyoctanoyl-CoA + NAD+ <=> 3-Oxooctanoyl-CoA + NADH + H+ (R04745, EC 1.1.1.35). Catalysed by 3-hydroxyacyl-CoA dehydrogenase: TtJL18_1158.
20) 3-Oxooctanoyl-CoA <=> Hexanoyl-CoA + Acetyl-CoA. Hexanoyl-CoA + Acetyl-CoA <=> CoA + 3-Oxooctanoyl-CoA (R04747, EC 2.3.1.16). Catalysed by acetyl-CoA acyltransferase: TtJL18_1157, TtJL18_1380.
21) Hexanoyl-CoA => trans-Hex-2-enoyl-CoA. Hexanoyl-CoA + FAD <=> trans-Hex-2-enoyl-CoA + FADH2 (R04751, EC 1.3.8.7). Catalysed by acyl-CoA dehydrogenase: TtJL18_0913, TtJL18_2175.
22) trans-Hex-2-enoyl-CoA <=> (S)-Hydroxyhexanoyl-CoA. Reaction R04749. No gene is listed for this step.
23) (S)-Hydroxyhexanoyl-CoA <=> 3-Oxohexanoyl-CoA. (S)-Hydroxyhexanoyl-CoA + NAD+ <=> 3-Oxohexanoyl-CoA + NADH + H+ (R04748, EC 1.1.1.35). Catalysed by 3-hydroxyacyl-CoA dehydrogenase: TtJL18_1158.
24) 3-Oxohexanoyl-CoA <=> Butanoyl-CoA + Acetyl-CoA. Acetyl-CoA + Butanoyl-CoA <=> CoA + 3-Oxohexanoyl-CoA (R01177, EC 2.3.1.16, 2.3.1.9). Catalysed by acetyl-CoA C-acetyltransferase: TtJL18_1516; acetyl-CoA acyltransferase: TtJL18_1157, TtJL18_1380.
25) Butanoyl-CoA => Crotonoyl-CoA. Butanoyl-CoA + FAD <=> FADH2 + Crotonoyl-CoA (R01175, EC 1.3.8.7). Catalysed by acyl-CoA dehydrogenase: TtJL18_0913, TtJL18_2175.
26) Crotonoyl-CoA <=> (S)-3-Hydroxybutanoyl-CoA. Reaction R03026. No gene is listed for this step.
27) (S)-3-Hydroxybutanoyl-CoA <=> Acetoacetyl-CoA. (S)-3-Hydroxybutanoyl-CoA + NAD+ <=> Acetoacetyl-CoA + NADH + H+ (R01975, EC 1.1.1.35). Catalysed by 3-hydroxyacyl-CoA dehydrogenase: TtJL18_1158.
28) Acetoacetyl-CoA <=> Acetyl-CoA. 2 Acetyl-CoA <=> CoA + Acetoacetyl-CoA (R00238, EC 2.3.1.16, 2.3.1.9). Catalysed by acetyl-CoA C-acetyltransferase: TtJL18_1516; acetyl-CoA acyltransferase: TtJL18_1157, TtJL18_1380.

## Further reactions
- Hexadecanoic acid <=> Palmitoyl-CoA. ATP + Hexadecanoic acid + CoA <=> AMP + Palmitoyl-CoA + Diphosphate (R01280, EC 6.2.1.3). Catalysed by long-chain-fatty-acid---CoA ligase: TtJL18_2192, TtJL18_1490, TtJL18_1633, TtJL18_0584, TtJL18_0617.
- Glutaryl-CoA => Crotonoyl-CoA. Glutaryl-CoA + FAD <=> FADH2 + Crotonoyl-CoA + CO2 (R02487, EC 1.3.8.6). Catalysed by glutaryl-CoA dehydrogenase: TtJL18_1262.
- Oxidized rubredoxin => Reduced rubredoxin. 2 Reduced rubredoxin + NAD+ + H+ <=> 2 Oxidized rubredoxin + NADH (R02000, EC 1.18.1.3). Catalysed by 3-phenylpropionate/trans-cinnamate dioxygenase ferredoxin reductase component: TtJL18_2307.

## Modules complete in this genome
- beta-Oxidation, acyl-CoA synthesis (M00086)
